One subsystem of bsubtilis (hollowjellyfish0405/GEM-Analysis-gapseq-AlphaGEM-Zebrafish), a genome-scale metabolic model of an organism or community that the file does not name: 5 reactions and 1 gene.

reaction | equation | compartment | EC | gene rule | PMID
3-cis-Dodecenoyl-CoA delta3-cis-delta2-trans-isomerase | (3Z)-Dodecenoyl-CoA ⇌ H+ + (2E)-Dodecenoyl-CoA | cytosol | 5.3.3.8 | sp_O32178_O32178 | -
cis,cis-3,6-Dodecadienoyl-CoA delta3-cis-delta2-trans-isomerase | cis,cis-3,6-Dodecadienoyl-CoA ⇌ trans,cis-Lauro-2,6-dienoyl-CoA | cytosol | 5.3.3.8 | sp_O32178_O32178 | -
hexadecenoyl-coa cis-trans isomerization | Hexadecenoyl-CoA → H+ + (2E)-Hexadecenoyl-CoA | cytosol | 5.3.3.8 | sp_O32178_O32178 | -
Octadecenoyl-coa cis-trans isomerization | Octadecenoyl-CoA → (2E)-Octadecenoyl-CoA | cytosol | 5.3.3.8 | sp_O32178_O32178 | -
tetradecenoyl-coa cis-trans isomerization | Tetradecenoyl-CoA → H+ + (2E)-Tetradecenoyl-CoA | cytosol | 5.3.3.8 | sp_O32178_O32178 | -

Subsystem: fatty acid beta-oxidation V (unsaturated, odd number, di-isomerase-dependent)